EMBL GEMs Serratia marcescens subsp marcescens Db11: Alanine and Aspartate Metabolism
Organism: Serratia marcescens subsp marcescens Db11
9 reactions and 21 genes.
The model file names no subsystems; reactions are grouped by the subsystem or pathway that their identifiers have in BiGG, VMH, KEGG or MetaCyc, so a group may be only a fragment of its pathway.

1. Alanine racemase, EC 5.1.1.1
   L-Alanine ⇌ D-Alanine  (cytosol)
   Genes: WP_025303102.1 or WP_025304446.1

2. D-Amino acid dehydrogenase, EC 1.4.99.1
   D-Alanine + FAD + H2O → FADH2 + Ammonium + Pyruvate  (cytosol)
   Genes: WP_025302355.1 or WP_025303103.1

3. L-alanine transaminase, EC 2.6.1.2
   2-Oxoglutarate + L-Alanine ⇌ L-Glutamate + Pyruvate  (cytosol)
   Genes: WP_016926818.1 or WP_025302033.1 or WP_025303665.1 or WP_025304593.1 or WP_025304906.1

4. Aspartate transaminase, EC 2.6.1.1
   2-Oxoglutarate + L-Aspartate ⇌ L-Glutamate + Oxaloacetate  (cytosol)
   Genes: WP_025301658.1 or WP_025302033.1 or WP_025302291.1 or WP_025302596.1 or WP_025303187.1 or WP_025303984.1 or WP_025304339.1 or WP_025304593.1

5. L-asparaginase, EC 3.5.1.38
   L-Asparagine + H2O → L-Aspartate + Ammonium  (periplasm)
   Genes: WP_025302274.1 or WP_025303090.1

6. L-asparaginase, EC 3.5.1.38
   L-Asparagine + H2O → L-Aspartate + Ammonium  (cytosol)
   Genes: WP_025302138.1 or WP_025302274.1 or WP_025303090.1

7. Asparagine synthase (glutamine-hydrolysing), EC 6.3.5.4
   L-Aspartate + ATP + L-Glutamine + H2O → AMP + L-Asparagine + L-Glutamate + H+ + Diphosphate  (cytosol)
   Genes: asnB [WP_004939961_1]

8. Asparagine synthetase, EC 6.3.1.1
   L-Aspartate + ATP + Ammonium → AMP + L-Asparagine + H+ + Diphosphate  (cytosol)
   Genes: WP_025304735.1

9. L-aspartase, EC 4.3.1.1
   L-Aspartate → Fumarate + Ammonium  (cytosol)
   Genes: aspA [WP_004929659_1]